Ectocarpus_Saccharina_orthofinder (natJimenez/eukaryo_methods): L-arginine degradation VI (arginase 2 pathway)
Organism: an organism or community that the file does not name
3 reactions and 4 genes.

reaction | equation | compartment | EC | gene rule | PMID
arginase | L-arginine + H2O <=> L-ornithine + urea | cytosol | - | (CBJ27497.1) or (CBJ32650.1) | -
Ornithine--oxo-glutarate aminotransferase | L-ornithine + 2-oxoglutarate <=> L-glutamate + L-glutamate-5-semialdehyde | cytosol | - | CBN75232.1 | -
pyrroline-5-carboxylate reductase | (S)-1-pyrroline-5-carboxylate + NAD(P)H + 2 H+ => L-proline + NAD(P)+ | cytosol | - | (CBJ27579.1) or (CBJ27579.1) | -